Microbial metabolism in diverse environments - Treponema denticola
KEGG pathway tde01120
Organism: Treponema denticola (Prokaryotes > Bacteria > Spirochaetota > Treponema)
The steps and any description are KEGG's general ones. This genome's genes are matched to them by orthology.
Class: Pathway map

Phosphate acetyltransferase-acetate kinase pathway, acetyl-CoA => acetate (module M00579, complete in this genome):
(1) Acetyl-CoA <=> Acetyl phosphate. Acetyl-CoA + Orthophosphate <=> CoA + Acetyl phosphate (R00230, EC 2.3.1.8). Catalysed by phosphate acetyltransferase: pta (TDE_0042).
(2) Acetyl phosphate <=> Acetate. ATP + Acetate <=> ADP + Acetyl phosphate (R00315, EC 2.7.2.1). Catalysed by acetate kinase: ackA (TDE_0933).

Reductive pentose phosphate cycle (Calvin cycle) (module M00165, partly present):
(1) CO2 + D-Ribulose 1,5-bisphosphate <=> 3-Phospho-D-glycerate. Reaction R00024. No gene is listed for this step.
(2) 3-Phospho-D-glycerate <=> 3-Phospho-D-glyceroyl phosphate. ATP + 3-Phospho-D-glycerate <=> ADP + 3-Phospho-D-glyceroyl phosphate (R01512, EC 2.7.2.3). Catalysed by phosphoglycerate kinase: pgk (TDE_1715).
(3) 3-Phospho-D-glyceroyl phosphate <=> D-Glyceraldehyde 3-phosphate. D-Glyceraldehyde 3-phosphate + Orthophosphate + NAD+ <=> 3-Phospho-D-glyceroyl phosphate + NADH + H+ (R01061, EC 1.2.1.12). Catalysed by glyceraldehyde 3-phosphate dehydrogenase (phosphorylating): gap (TDE_1488).
(4) D-Glyceraldehyde 3-phosphate <=> Glycerone phosphate (R01015, EC 5.3.1.1). Catalysed by triosephosphate isomerase (TIM): tpiA (TDE_1236).
(5) D-Glyceraldehyde 3-phosphate + Glycerone phosphate <=> D-Fructose 1,6-bisphosphate. D-Fructose 1,6-bisphosphate <=> Glycerone phosphate + D-Glyceraldehyde 3-phosphate (R01068, EC 4.1.2.13). Catalysed by fructose-bisphosphate aldolase, class I: TDE_0340.
(6) D-Fructose 1,6-bisphosphate <=> D-Fructose 6-phosphate. Reaction R00762. No gene is listed for this step.
(7) D-Fructose 6-phosphate + D-Glyceraldehyde 3-phosphate <=> D-Erythrose 4-phosphate + D-Xylulose 5-phosphate (R01067, EC 2.2.1.1). Catalysed by transketolase: tkt (TDE_1308).
(8) D-Erythrose 4-phosphate + Glycerone phosphate <=> Sedoheptulose 1,7-bisphosphate. Sedoheptulose 1,7-bisphosphate <=> Glycerone phosphate + D-Erythrose 4-phosphate (R01829, EC 4.1.2.13). Catalysed by fructose-bisphosphate aldolase, class I: TDE_0340.
(9) From the product of step 7: D-Erythrose 4-phosphate + D-Fructose 6-phosphate <=> Sedoheptulose 7-phosphate + D-Glyceraldehyde 3-phosphate. Reaction R08575. No gene is listed for this step.
(10) From the product of step 8: Sedoheptulose 1,7-bisphosphate <=> Sedoheptulose 7-phosphate. Reaction R01845. No gene is listed for this step.
(11) Sedoheptulose 7-phosphate + D-Glyceraldehyde 3-phosphate <=> D-Ribose 5-phosphate + D-Xylulose 5-phosphate (R01641, EC 2.2.1.1). Catalysed by transketolase: tkt.
(12) D-Ribose 5-phosphate <=> D-Ribulose 5-phosphate (R01056, EC 5.3.1.6). Catalysed by ribose 5-phosphate isomerase A: rpiA (TDE_1641); ribose 5-phosphate isomerase B: rpiB (TDE_0352).
(13) From the product of step 11: D-Xylulose 5-phosphate <=> D-Ribulose 5-phosphate. D-Ribulose 5-phosphate <=> D-Xylulose 5-phosphate (R01529, EC 5.1.3.1). Catalysed by ribulose-phosphate 3-epimerase: rpe (TDE_2597).
(14) D-Ribulose 5-phosphate <=> D-Ribulose 1,5-bisphosphate. Reaction R01523. No gene is listed for this step.

Pentose phosphate pathway (Pentose phosphate cycle) (module M00004, partly present):
(1) beta-D-Glucose 6-phosphate <=> D-Glucono-1,5-lactone 6-phosphate. Reaction R02736 or R10907. No gene is listed for this step.
(2) D-Glucono-1,5-lactone 6-phosphate <=> 6-Phospho-D-gluconate. Reaction R02035. No gene is listed for this step.
(3) 6-Phospho-D-gluconate <=> D-Ribulose 5-phosphate. Reaction R01528 or R10221. No gene is listed for this step.
(4) D-Ribulose 5-phosphate <=> D-Xylulose 5-phosphate. Reaction R01529 (rpe), as in step 13 of module M00165.
(5) From the product of step 3: D-Ribulose 5-phosphate <=> D-Ribose 5-phosphate. Reaction R01056 (rpiA, rpiB), as in step 12 of module M00165.
(6) D-Ribose 5-phosphate + D-Xylulose 5-phosphate <=> Sedoheptulose 7-phosphate + D-Glyceraldehyde 3-phosphate. Reaction R01641 (tkt), as in step 11 of module M00165.
(7) Sedoheptulose 7-phosphate + D-Glyceraldehyde 3-phosphate <=> D-Erythrose 4-phosphate + D-Fructose 6-phosphate. Reaction R08575. No gene is listed for this step.
(8) D-Erythrose 4-phosphate + D-Xylulose 5-phosphate <=> D-Fructose 6-phosphate + D-Glyceraldehyde 3-phosphate. Reaction R01067 (tkt), as in step 7 of module M00165.
(9) D-Fructose 6-phosphate <=> alpha-D-Glucose 6-phosphate. alpha-D-Glucose 6-phosphate <=> D-Fructose 6-phosphate (R13199, EC 5.3.1.9). Catalysed by glucose-6-phosphate isomerase: pgi (TDE_2573).
(10) alpha-D-Glucose 6-phosphate <=> beta-D-Glucose 6-phosphate (R02739, EC 5.3.1.9). Catalysed by glucose-6-phosphate isomerase: pgi.

Further reactions:
- Acetyl-CoA <=> Malonyl-CoA. ATP + Acetyl-CoA + HCO3- <=> ADP + Orthophosphate + Malonyl-CoA (R00742, EC 6.4.1.2). Catalysed by acetyl-CoA carboxylase, biotin carboxylase subunit: accC (TDE_0591); acetyl-CoA carboxylase carboxyl transferase subunit alpha: accA (TDE_0589); acetyl-CoA carboxylase carboxyl transferase subunit beta: accD (TDE_0590); acetyl-CoA carboxylase biotin carboxyl carrier protein: accB (TDE_0592).
- Fumarate <=> (S)-Malate. (S)-Malate <=> Fumarate + H2O (R01082, EC 4.2.1.2). Catalysed by fumarate hydratase subunit alpha: TDE_1520; fumarate hydratase subunit beta: TDE_1521.
- Acetyl-CoA <=> Pyruvate. 2 Reduced ferredoxin + Acetyl-CoA + CO2 + 2 H+ <=> 2 Oxidized ferredoxin + Pyruvate + CoA (R01196, EC 1.2.7.1). Catalysed by pyruvate-ferredoxin/flavodoxin oxidoreductase: TDE_0665, TDE_2198.
- Acetyl-CoA <=> Pyruvate. Pyruvate + CoA + Oxidized flavodoxin <=> Acetyl-CoA + CO2 + Reduced flavodoxin (R10866, EC 1.2.8.1). Catalysed by pyruvate-ferredoxin/flavodoxin oxidoreductase: TDE_0665, TDE_2198.
- Pyruvate <=> Phosphoenolpyruvate. ATP + Pyruvate + Orthophosphate <=> AMP + Phosphoenolpyruvate + Diphosphate (R00206, EC 2.7.9.1). Catalysed by pyruvate, orthophosphate dikinase: TDE_0844, ppdK (TDE_1501).
- 2-Oxoglutarate <=> L-Glutamate. L-Glutamate + NADP+ + H2O <=> 2-Oxoglutarate + Ammonia + NADPH + H+ (R00248, EC 1.4.1.13, 1.4.1.3). Catalysed by glutamate dehydrogenase (NAD(P)+): gdhA (TDE_0997); glutamate synthase (NADPH) small chain: gltA (TDE_0407).
- L-Glutamate <=> L-threo-3-Methylaspartate. L-threo-3-Methylaspartate <=> L-Glutamate (R00262, EC 5.4.99.1). Catalysed by methylaspartate mutase sigma subunit: mamA (TDE_1023); methylaspartate mutase epsilon subunit: glmE (TDE_2236).
- L-threo-3-Methylaspartate <=> Mesaconate. L-threo-3-Methylaspartate <=> Mesaconate + Ammonia (R03696, EC 4.3.1.2). Catalysed by methylaspartate ammonia-lyase: TDE_2235.
- Glycine <=> L-Serine. 5,10-Methylenetetrahydrofolate + Glycine + H2O <=> Tetrahydrofolate + L-Serine (R00945, EC 2.1.2.1). Catalysed by glycine hydroxymethyltransferase: glyA (TDE_2668).
- Hydroxypyruvate <=> D-Glycerate. D-Glycerate + NAD+ <=> Hydroxypyruvate + NADH + H+ (R01388, EC 1.1.1.29). Catalysed by glycerate dehydrogenase: hprA (TDE_1616).
- D-Glycerate <=> 2-Phospho-D-glycerate. D-Glycerate + ATP <=> 2-Phospho-D-glycerate + ADP (R08572, EC 2.7.1.165). Catalysed by glycerate 2-kinase: glxK (TDE_0208).
- 2-Phospho-D-glycerate <=> Phosphoenolpyruvate. 2-Phospho-D-glycerate <=> Phosphoenolpyruvate + H2O (R00658, EC 4.2.1.11). Catalysed by enolase 1/2/3: eno (TDE_0949).
- (3S)-3-Hydroxyadipyl-CoA <=> 3-Oxoadipyl-CoA. (3S)-3-Hydroxyadipyl-CoA + NAD+ <=> 3-Oxoadipyl-CoA + NADH + H+ (R06941, EC 1.1.1.157). Catalysed by 3-hydroxybutyryl-CoA dehydrogenase: TDE_0610.
- Acetate <=> Acetyl-CoA. ATP + Acetate + CoA <=> AMP + Diphosphate + Acetyl-CoA (R00235, EC 6.2.1.1). Catalysed by acetyl-CoA synthetase: TDE_0040.
- Formate + Tetrahydrofolate <=> 10-Formyltetrahydrofolate. Tetrahydrofolate + Formate + ATP <=> ADP + Orthophosphate + 10-Formyltetrahydrofolate (R00943, EC 6.3.4.3). Catalysed by formate--tetrahydrofolate ligase: fhs (TDE_0019).
- 10-Formyltetrahydrofolate <=> 5,10-Methenyltetrahydrofolate. 5,10-Methenyltetrahydrofolate + H2O <=> 10-Formyltetrahydrofolate + H+ (R01655, EC 3.5.4.9). Catalysed by methylenetetrahydrofolate dehydrogenase (NADP+) / methenyltetrahydrofolate cyclohydrolase: folD (TDE_0013).
- 5,10-Methenyltetrahydrofolate <=> 5,10-Methylenetetrahydrofolate. 5,10-Methylenetetrahydrofolate + NADP+ <=> 5,10-Methenyltetrahydrofolate + NADPH (R01220, EC 1.5.1.5). Catalysed by methylenetetrahydrofolate dehydrogenase (NADP+) / methenyltetrahydrofolate cyclohydrolase: folD.
- 2-Dehydro-3-deoxy-D-gluconate <=> 2-Dehydro-3-deoxy-6-phospho-D-gluconate. ATP + 2-Dehydro-3-deoxy-D-gluconate <=> ADP + 2-Dehydro-3-deoxy-6-phospho-D-gluconate (R01541, EC 2.7.1.45). Catalysed by 2-dehydro-3-deoxygluconokinase: TDE_0157.
- D-Fructose 6-phosphate <=> D-Fructose 1,6-bisphosphate. ATP + D-Fructose 6-phosphate <=> ADP + D-Fructose 1,6-bisphosphate (R00756, EC 2.7.1.11). Catalysed by 6-phosphofructokinase 1: pfk (TDE_0064).
- Acetaldehyde <=> Acetate. Acetaldehyde + NAD+ + H2O <=> Acetate + NADH + H+ (R00710, EC 1.2.1.3). Catalysed by aldehyde dehydrogenase (NAD+): TDE_2512.
- Glycolate <=> Glyoxylate. Glycolate + NAD+ <=> Glyoxylate + NADH + H+ (R00717, EC 1.1.1.29). Catalysed by glycerate dehydrogenase: hprA.
- Pyruvate <=> Phosphoenolpyruvate. ATP + Pyruvate <=> ADP + Phosphoenolpyruvate (R00200, EC 2.7.1.40). Catalysed by pyruvate kinase: pyk (TDE_2535).
- 3-Phosphonopyruvate <=> Phosphonoacetaldehyde. 3-Phosphonopyruvate <=> Phosphonoacetaldehyde + CO2 (R04053, EC 4.1.1.82). Catalysed by phosphonopyruvate decarboxylase: TDE_1414.
- Pyruvate <=> Acetyl-CoA. Pyruvate + CoA + NAD+ <=> Acetyl-CoA + CO2 + NADH + H+ (R00209, EC 1.2.1.104). Catalysed by dihydrolipoyl dehydrogenase: lpdA (TDE_1629).
- (S)-3-Hydroxybutanoyl-CoA <=> Acetoacetyl-CoA. (S)-3-Hydroxybutanoyl-CoA + NADP+ <=> Acetoacetyl-CoA + NADPH + H+ (R01976, EC 1.1.1.157). Catalysed by 3-hydroxybutyryl-CoA dehydrogenase: TDE_0610.
- L-Glutamate <=> L-Glutamine. 2 L-Glutamate + NADP+ <=> L-Glutamine + 2-Oxoglutarate + NADPH + H+ (R00114, EC 1.4.1.13). Catalysed by glutamate synthase (NADPH) small chain: gltA.
- L-Glutamate <=> 2-Oxoglutarate. L-Glutamate + NAD+ + H2O <=> 2-Oxoglutarate + Ammonia + NADH + H+ (R00243, EC 1.4.1.3). Catalysed by glutamate dehydrogenase (NAD(P)+): gdhA.
- 2-Oxoglutarate <=> Succinyl-CoA. 2-Oxoglutarate + CoA + NAD+ <=> Succinyl-CoA + CO2 + NADH + H+ (R08549, EC 1.2.1.105). Catalysed by dihydrolipoyl dehydrogenase: lpdA.
- L-Glutamate <=> L-Glutamyl-tRNA(Glu). tRNA(Glu) + L-Glutamate + ATP <=> L-Glutamyl-tRNA(Glu) + Diphosphate + AMP (R05578, EC 6.1.1.17). Catalysed by glutamyl-tRNA synthetase: gltX (TDE_0204).
- D-Fructose 6-phosphate <=> D-Fructose 1,6-bisphosphate. Diphosphate + D-Fructose 6-phosphate <=> Orthophosphate + D-Fructose 1,6-bisphosphate (R00764, EC 2.7.1.90). Catalysed by diphosphate-dependent phosphofructokinase: TDE_1550.
- D-Ribose 5-phosphate <=> 5-Phospho-alpha-D-ribose 1-diphosphate. ATP + D-Ribose 5-phosphate <=> AMP + 5-Phospho-alpha-D-ribose 1-diphosphate (R01049, EC 2.7.6.1). Catalysed by ribose-phosphate pyrophosphokinase: prs (TDE_2723).
- L-Serine <=> 5,10-Methylenetetrahydromethanopterin. L-Serine + 5,6,7,8-Tetrahydromethanopterin <=> 5,10-Methylenetetrahydromethanopterin + Glycine + H2O (R09099, EC 2.1.2.1). Catalysed by glycine hydroxymethyltransferase: glyA.
- 2-Phospho-D-glycerate <=> 3-Phospho-D-glycerate (R01518, EC 5.4.2.11). Catalysed by 2,3-bisphosphoglycerate-dependent phosphoglycerate mutase: gpm (TDE_1697).
- alpha-D-Glucose 6-phosphate <=> beta-D-Fructose 6-phosphate (R02740, EC 5.3.1.9). Catalysed by glucose-6-phosphate isomerase: pgi.
- 3'-Phosphoadenylyl sulfate <=> Adenylyl sulfate. 3'-Phosphoadenylyl sulfate + H2O <=> Adenylyl sulfate + Orthophosphate (R00508, EC 3.1.3.7). Catalysed by bifunctional oligoribonuclease and PAP phosphatase NrnA: TDE_1479.
- Carbamoyl phosphate <=> Ammonia + CO2. ATP + Ammonia + HCO3- <=> ADP + Carbamoyl phosphate + H2O (R00150, EC 2.7.2.2). Catalysed by carbamate kinase: arcC (TDE_2476).
- D-Fructose 1-phosphate <=> Glycerone phosphate. D-Fructose 1-phosphate <=> Glycerone phosphate + D-Glyceraldehyde (R02568, EC 4.1.2.13). Catalysed by fructose-bisphosphate aldolase, class I: TDE_0340.
- alpha-D-Glucose <=> beta-D-Glucose (R01602, EC 5.1.3.3). Catalysed by aldose 1-epimerase: galM (TDE_1357).
- beta-D-Glucose <=> beta-D-Glucose 6-phosphate. ATP + beta-D-Glucose <=> ADP + beta-D-Glucose 6-phosphate (R01600, EC 2.7.1.1). Catalysed by hexokinase: TDE_2469.
- alpha-D-Glucose <=> alpha-D-Glucose 6-phosphate. ATP + alpha-D-Glucose <=> ADP + alpha-D-Glucose 6-phosphate (R01786, EC 2.7.1.1). Catalysed by hexokinase: TDE_2469.
- D-Glucose 1-phosphate <=> alpha-D-Glucose 6-phosphate (R00959, EC 5.4.2.2). Catalysed by phosphoglucomutase: TDE_0864, TDE_1998.
- Butanoyl-CoA <=> Crotonoyl-CoA. Butanoyl-CoA + NAD+ <=> Crotonoyl-CoA + NADH + H+ (R01171, EC 1.3.1.44). Catalysed by enoyl-[acyl-carrier protein] reductase / trans-2-enoyl-CoA reductase (NAD+): TDE_0597.
- Benzoyl phosphate <=> Benzoate. Benzoyl phosphate + H2O <=> Benzoate + Orthophosphate (R01421, EC 3.6.1.7). Catalysed by acylphosphatase: TDE_0797.
- O-Phospho-L-homoserine <=> L-Threonine. O-Phospho-L-homoserine + H2O <=> L-Threonine + Orthophosphate (R01466, EC 4.2.3.1). Catalysed by threonine synthase: TDE_2192, TDE_2676.
- L-Threonine <=> Glycine. L-Threonine <=> Glycine + Acetaldehyde (R00751, EC 4.1.2.48). Catalysed by threonine aldolase: ltaE (TDE_0005).
- (S)-Lactate <=> Pyruvate. (S)-Lactate + NAD+ <=> Pyruvate + NADH + H+ (R00703, EC 1.1.1.27). Catalysed by L-lactate dehydrogenase: ldh (TDE_0351).
- N-Succinyl-LL-2,6-diaminoheptanedioate <=> LL-2,6-Diaminoheptanedioate. N-Succinyl-LL-2,6-diaminoheptanedioate + H2O <=> Succinate + LL-2,6-Diaminoheptanedioate (R02734, EC 3.5.1.18). Catalysed by succinyl-diaminopimelate desuccinylase: TDE_0068.
- Butanal <=> 1-Butanol. Butanal + NADH + H+ <=> 1-Butanol + NAD+ (R03544, EC 1.1.1.-). Catalysed by butanol dehydrogenase: TDE_1915.
- Butanal <=> 1-Butanol. Butanal + NADPH + H+ <=> 1-Butanol + NADP+ (R03545, EC 1.1.1.-). Catalysed by butanol dehydrogenase: TDE_1915.
- D-Allose 6-phosphate <=> D-Allulose 6-phosphate (R09030, EC 5.3.1.6). Catalysed by ribose 5-phosphate isomerase B: rpiB.
- 2-Aminoethylphosphonate <=> Phosphonoacetaldehyde. 2-Aminoethylphosphonate + Pyruvate <=> Phosphonoacetaldehyde + L-Alanine (R04152, EC 2.6.1.37). Catalysed by 2-aminoethylphosphonate-pyruvate transaminase: TDE_1415.
- Chloroacetaldehyde <=> Chloroacetic acid. Chloroacetaldehyde + NAD+ + H2O <=> Chloroacetic acid + NADH + H+ (R05286, EC 1.2.1.3). Catalysed by aldehyde dehydrogenase (NAD+): TDE_2512.
- trans-3-Chloroallyl aldehyde <=> trans-3-Chloroacrylic acid. trans-3-Chloroallyl aldehyde + H2O <=> trans-3-Chloroacrylic acid + 2 H+ (R05237, EC 1.2.1.3). Catalysed by aldehyde dehydrogenase (NAD+): TDE_2512.
- cis-3-Chloroallyl aldehyde <=> cis-3-Chloroacrylic acid. cis-3-Chloroallyl aldehyde + H2O <=> cis-3-Chloroacrylic acid + 2 H+ (R05238, EC 1.2.1.3). Catalysed by aldehyde dehydrogenase (NAD+): TDE_2512.
- Phenylpropanoate <=> trans-Cinnamate. Phenylpropanoate + NAD+ <=> trans-Cinnamate + NADH + H+ (R02252, EC 1.3.1.31). Catalysed by 2-enoate reductase: TDE_2205.

Modules complete in this genome:
- Phosphate acetyltransferase-acetate kinase pathway, acetyl-CoA => acetate (M00579)

Related pathways:
- Glycolysis / Gluconeogenesis; Citrate cycle (TCA cycle); Pentose phosphate pathway; Fructose and mannose metabolism; Purine metabolism; Glycine, serine and threonine metabolism; Lysine biosynthesis; Lysine degradation; Phosphonate and phosphinate metabolism; Pyruvate metabolism; Chloroalkane and chloroalkene degradation; Glyoxylate and dicarboxylate metabolism; Methane metabolism; Carbon fixation by Calvin cycle; Other carbon fixation pathways; Vitamin B6 metabolism; Nicotinate and nicotinamide metabolism; Nitrogen metabolism
